Path2Models BMID000000140656: Biosynthesis of ansamycins
Organism: Clostridium difficile (strain 630)
1 reaction and 4 genes.
The model assigns no subsystems; reactions are grouped by the KEGG pathway of their KEGG reaction, so a group may be only a fragment of its pathway. Arrows are two-way because the pipeline did not curate directions.

- sedoheptulose 7-phosphate(2-) + 1-deoxy-1-imino-D-erythrose 4-phosphate <-> 3-amino-3-deoxy-D-fructose 6-phosphate + D-ribose 5-phosphate in the intracellular. sedoheptulose-7-phosphate:D-glyceraldehyde-3-phosphate glycolaldehydetransferase (EC 2.2.1.-, 2.2.1.1), encoded by CD630_23210 or CD630_23220 or CD630_34590 or CD630_34600. KEGG R06590.